One subsystem of 1522.0 (lanl/friendlyNets), a genome-scale metabolic model of [Clostridium] innocuum: 4 reactions and 3 genes.
The model file names no subsystems; reactions are grouped by the subsystem or pathway that their identifiers have in BiGG, VMH, KEGG or MetaCyc, so a group may be only a fragment of its pathway.

1. (S)-malate hydro-lyase (fumarate-forming), EC 4.2.1.2
   L-Malate <-> H2O + Fumarate  (cytosol)
   Genes: QQR27207.1

2. isocitrate hydro-lyase (cis-aconitate-forming), EC 4.2.1.3
   Isocitrate <-> cis-Aconitate + H2O  (cytosol)
   Genes: QQR25663.1

3. citrate hydro-lyase (cis-aconitate-forming), EC 4.2.1.3, 4.2.1.4
   Citrate <-> H2O + cis-Aconitate  (cytosol)
   Genes: QQR25663.1

4. acetyl-CoA:oxaloacetate C-acetyltransferase (thioester-hydrolysing), EC 2.3.3.1, 2.3.3.16, 2.3.3.3
   H2O + Acetyl-CoA + Oxaloacetate -> CoA + H+ + Citrate  (cytosol)
   Genes: QQR25664.1

Subsystem: Citrate cycle (TCA cycle)